Asparagine Biosynthesis (SMP0392850)

Organism: Bacteroides xylanisolvens XB1A
Category: Metabolite Pathway / Metabolic
Propagated by homology from SMP0000833

Summary:
Asparagine is an amino acid used in protein synthesis, specifically the biosynthesis of glycoproteins. In E.coli, L-asparagine can be synthesized from L-aspartic acid by either utilizing asparagine synthetase B with L-glutamine or ammonia. Both reactions are driven by ATP however the reaction with ammonia utilizes both asparagine synthetase B and aspartate-ammonia ligase.